reduced_model_S41 (LewisLabUCSD/iCHO3K): BIOTIN METABOLISM
Organism: an organism or community that the file does not name
12 reactions and 2 genes.

1. biotinidase (biotin), nuclear, EC 3.5.1.12
   h2o + biocyt c → biotin + l-lysinium(1+)  (nucleus)
   Genes: Btd

2. biotinidase (biotin), extracellular, EC 3.5.1.12
   h2o + biocyt c → l-lysinium(1+) + biotin  (extracellular space)
   Genes: Btd

3. proteolysis of apoC-Lys-btn
   h2o + holocarboxylase (biotin covalent bound to lys residue of apoc) → biocyt c + apocarboxlase (no lys residue)  (cytosol)

4. Apocarboxylase formation
   l-lysinium(1+) + apocarboxlase (no lys residue) → H+ + h2o + apocarboxylase (lys residue)  (cytosol)

5. holocarboxylase synthestase (biotin protein ligase)
   apocarboxylase (lys residue) + biotinyl 5 amp c20h27n7o9ps → amp c10h12n5o7p + H+ + holocarboxylase (biotin covalent bound to lys residue of apoc)  (cytosol)
   Genes: Hlcs

6. biotinidase (biotin), EC 3.5.1.12
   h2o + biocyt c → l-lysinium(1+) + biotin  (cytosol)
   Genes: Btd

7. biotin-[acetyl-CoA-carboxylase] ligase, EC 6.2.1.11, 6.3.4.10, 6.3.4.11
   atp c10h12n5o13p3 + H+ + biotin → diphosphate + biotinyl 5 amp c20h27n7o9ps  (cytosol)
   Genes: Hlcs

8. proteolysis of apoC-Lys-btn, mitochondrial
   h2o + holocarboxylase (biotin covalent bound to lys residue of apoc) → apocarboxlase (no lys residue) + biocyt c  (mitochondrion)

9. Apocarboxylase formation, mitochondrial
   l-lysinium(1+) + apocarboxlase (no lys residue) → h2o + H+ + apocarboxylase (lys residue)  (mitochondrion)

10. holocarboxylase synthestase (biotin protein ligase), mitochondrial
   apocarboxylase (lys residue) + biotinyl 5 amp c20h27n7o9ps → H+ + amp c10h12n5o7p + holocarboxylase (biotin covalent bound to lys residue of apoc)  (mitochondrion)
   Genes: Hlcs

11. biotinidase (biotin), mitochondrial, EC 3.5.1.12
   h2o + biocyt c → biotin + l-lysinium(1+)  (mitochondrion)
   Genes: Btd

12. biotin-[acetyl-CoA-carboxylase] ligase, mitochondrial, EC 6.2.1.11, 6.3.4.10, 6.3.4.11
   H+ + atp c10h12n5o13p3 + biotin → diphosphate + biotinyl 5 amp c20h27n7o9ps  (mitochondrion)
   Genes: Hlcs

Genes: Hlcs, Btd